SRR9220387.asm1 (Gibbons-Lab/2021_microbiome_course_data): Pentose phosphate pathway
Organism: an organism or community that the file does not name
15 reactions and 26 genes.
The model file names no subsystems; reactions are grouped by the subsystem or pathway that their identifiers have in BiGG, VMH, KEGG or MetaCyc, so a group may be only a fragment of its pathway.

- D-Glucose 6-phosphate + NADP+ <=> 6-phospho-D-glucono-1,5-lactone + H+ + NADPH in the cytosol. Glucose 6-phosphate dehydrogenase (EC 1.1.1.363, 1.1.1.49), encoded by k141_4_46.
- 6-phospho-D-glucono-1,5-lactone + H2O => 6-Phospho-D-gluconate + H+ in the cytosol. 6-phosphogluconolactonase (EC 3.1.1.31), encoded by k141_4_46 or k141_51_101 or k141_74_158.
- 6-Phospho-D-gluconate => 2-Dehydro-3-deoxy-D-gluconate 6-phosphate + H2O in the cytosol. 6-phosphogluconate dehydratase (EC 4.2.1.12), encoded by k141_129_7 or k141_48_65 or k141_4_47.
- 2-Dehydro-3-deoxy-D-gluconate 6-phosphate => Glyceraldehyde 3-phosphate + Pyruvate in the cytosol. 2-dehydro-3-deoxy-phosphogluconate aldolase (EC 4.1.2.14, 4.1.2.55), encoded by k141_112_36 or k141_4_48.
- Glyceraldehyde 3-phosphate + Sedoheptulose 7-phosphate <=> D-Erythrose 4-phosphate + D-Fructose 6-phosphate in the cytosol. Transaldolase (EC 2.2.1.2), encoded by k141_44_128 or k141_89_181 or k141_9_19.
- Sedoheptulose 1,7-bisphosphate <=> Dihydroxyacetone phosphate + D-Erythrose 4-phosphate in the cytosol. Sedoheptulose 1,7-bisphosphate D-glyceraldehyde-3-phosphate-lyase (EC 4.1.2.13), encoded by k141_147_32 or k141_152_169 or k141_39_86 or k141_4_127.
- D-Erythrose 4-phosphate + D-Xylulose 5-phosphate <=> D-Fructose 6-phosphate + Glyceraldehyde 3-phosphate in the cytosol. Transketolase (EC 2.2.1.1), encoded by k141_39_96 or k141_89_182.
- Alpha-D-Ribose 5-phosphate + D-Xylulose 5-phosphate <=> Glyceraldehyde 3-phosphate + Sedoheptulose 7-phosphate in the cytosol. Transketolase (EC 2.2.1.1), encoded by k141_39_96 or k141_89_182.
- ATP + Sedoheptulose 7-phosphate => ADP + H+ + Sedoheptulose 1,7-bisphosphate in the cytosol. Phosphofructokinase (s7p) (EC 2.7.1.11), encoded by k141_102_68.
- H2O + Sedoheptulose 1,7-bisphosphate => Phosphate + Sedoheptulose 7-phosphate in the cytosol. Sedoheptulose-bisphosphatase (EC 3.1.3.11, 3.1.3.37), encoded by k141_102_77.
- 6-Phospho-D-gluconate + NADP+ => CO2 + NADPH + D-Ribulose 5-phosphate in the cytosol. Phosphogluconate dehydrogenase (EC 1.1.1.351, 1.1.1.44), encoded by k141_152_155 or k141_176_36 or k141_36_129.
- D-Ribulose 5-phosphate <=> D-Xylulose 5-phosphate in the cytosol. Ribulose 5-phosphate 3-epimerase (EC 5.1.3.1), encoded by k141_165_43.
- Alpha-D-Ribose 5-phosphate <=> D-Ribulose 5-phosphate in the cytosol. Ribose-5-phosphate isomerase (EC 5.3.1.6), encoded by k141_148_52 or k141_39_76.
- D-Glucose 6-phosphate <=> Beta D glucose 6 phosphate in the cytosol. Glucose 6 phosphate isomerase (EC 5.1.3.15, 5.3.1.9), encoded by k141_148_114.
- Beta D glucose 6 phosphate + NADP+ => 6-phospho-D-glucono-1,5-lactone + H+ + NADPH in the cytosol. Beta-D-Glucose-6-phosphate NADP+ 1-oxoreductase (EC 1.1.1.363, 1.1.1.49), encoded by k141_4_46.